Pathway: Biosynthesis of secondary metabolites - Xylanimonas protaetiae (part 1 of 2)
KEGG pathway xya01110
Organism: Xylanimonas protaetiae (Prokaryotes > Bacteria > Actinomycetota > Xylanimonas)
Projected from a reference pathway through KEGG orthologs, so not all of it need apply to this organism.
Class: Pathway map

## Valine/isoleucine biosynthesis, pyruvate => valine / 2-oxobutanoate => isoleucine (module M00019, complete in this genome)
1. Pyruvate <=> (S)-2-Acetolactate. (S)-2-Acetolactate + CO2 <=> 2 Pyruvate (R00226, EC 2.2.1.6). Catalysed by acetolactate synthase I/II/III large subunit: ET471_00395; acetolactate synthase I/III small subunit: ilvN (ET471_00390).
2. (S)-2-Acetolactate <=> 3-Hydroxy-3-methyl-2-oxobutanoic acid (R05071, EC 1.1.1.86). Catalysed by ketol-acid reductoisomerase: ilvC (ET471_00385).
3. 3-Hydroxy-3-methyl-2-oxobutanoic acid <=> (R)-2,3-Dihydroxy-3-methylbutanoate. (R)-2,3-Dihydroxy-3-methylbutanoate + NADP+ <=> 3-Hydroxy-3-methyl-2-oxobutanoic acid + NADPH + H+ (R04440, EC 1.1.1.86). Catalysed by ketol-acid reductoisomerase: ilvC.
  Alternative to steps 2-3: (S)-2-Acetolactate => (R)-2,3-Dihydroxy-3-methylbutanoate. (R)-2,3-Dihydroxy-3-methylbutanoate + NADP+ <=> (S)-2-Acetolactate + NADPH + H+ (R04439, EC 1.1.1.86). Catalysed by ketol-acid reductoisomerase: ilvC.
4. (R)-2,3-Dihydroxy-3-methylbutanoate <=> 3-Methyl-2-oxobutanoic acid. (R)-2,3-Dihydroxy-3-methylbutanoate <=> 3-Methyl-2-oxobutanoic acid + H2O (R04441, EC 4.2.1.9). Catalysed by dihydroxy-acid dehydratase: ilvD (ET471_00405), ET471_00410.
5. 3-Methyl-2-oxobutanoic acid <=> L-Valine. L-Valine + 2-Oxoglutarate <=> 3-Methyl-2-oxobutanoic acid + L-Glutamate (R01214, EC 2.6.1.42). Catalysed by branched-chain amino acid aminotransferase: ET471_00370, ET471_15155.
6. New starting compound: 2-Oxobutanoate <=> (S)-2-Aceto-2-hydroxybutanoate. Pyruvate + 2-Oxobutanoate <=> (S)-2-Aceto-2-hydroxybutanoate + CO2 (R08648, EC 2.2.1.6). Catalysed by acetolactate synthase I/II/III large subunit: ET471_00395; acetolactate synthase I/III small subunit: ilvN.
7. (S)-2-Aceto-2-hydroxybutanoate <=> (R)-3-Hydroxy-3-methyl-2-oxopentanoate (R05069, EC 1.1.1.86). Catalysed by ketol-acid reductoisomerase: ilvC.
8. (R)-3-Hydroxy-3-methyl-2-oxopentanoate <=> (R)-2,3-Dihydroxy-3-methylpentanoate. (R)-2,3-Dihydroxy-3-methylpentanoate + NADP+ <=> (R)-3-Hydroxy-3-methyl-2-oxopentanoate + NADPH + H+ (R05068, EC 1.1.1.86). Catalysed by ketol-acid reductoisomerase: ilvC.
9. (R)-2,3-Dihydroxy-3-methylpentanoate <=> (S)-3-Methyl-2-oxopentanoic acid. (R)-2,3-Dihydroxy-3-methylpentanoate <=> (S)-3-Methyl-2-oxopentanoic acid + H2O (R05070, EC 4.2.1.9). Catalysed by dihydroxy-acid dehydratase: ilvD, ET471_00410.
10. (S)-3-Methyl-2-oxopentanoic acid <=> L-Isoleucine. L-Isoleucine + 2-Oxoglutarate <=> (S)-3-Methyl-2-oxopentanoic acid + L-Glutamate (R02199, EC 2.6.1.42). Catalysed by branched-chain amino acid aminotransferase: ET471_00370, ET471_15155.

## Histidine biosynthesis, PRPP => histidine (module M00026, complete in this genome)
1. 5-Phospho-alpha-D-ribose 1-diphosphate <=> 1-(5-Phospho-D-ribosyl)-ATP. 1-(5-Phospho-D-ribosyl)-ATP + Diphosphate <=> ATP + 5-Phospho-alpha-D-ribose 1-diphosphate (R01071, EC 2.4.2.17). Catalysed by ATP phosphoribosyltransferase: ET471_14340.
2. 1-(5-Phospho-D-ribosyl)-ATP <=> Phosphoribosyl-AMP. 1-(5-Phospho-D-ribosyl)-ATP + H2O <=> Phosphoribosyl-AMP + Diphosphate (R04035, EC 3.6.1.31). Catalysed by phosphoribosyl-ATP pyrophosphohydrolase: ET471_14345.
3. Phosphoribosyl-AMP <=> 5-(5-Phospho-D-ribosylaminoformimino)-1-(5-phosphoribosyl)-imidazole-4-carboxamide. Phosphoribosyl-AMP + H2O <=> 5-(5-Phospho-D-ribosylaminoformimino)-1-(5-phosphoribosyl)-imidazole-4-carboxamide (R04037, EC 3.5.4.19). Catalysed by phosphoribosyl-AMP cyclohydrolase: hisI (ET471_13245).
4. 5-(5-Phospho-D-ribosylaminoformimino)-1-(5-phosphoribosyl)-imidazole-4-carboxamide <=> N-(5'-Phospho-D-1'-ribulosylformimino)-5-amino-1-(5''-phospho-D-ribosyl)-4-imidazolecarboxamide (R04640, EC 5.3.1.16). Catalysed by phosphoribosyl isomerase A: priA (ET471_12020).
5. N-(5'-Phospho-D-1'-ribulosylformimino)-5-amino-1-(5''-phospho-D-ribosyl)-4-imidazolecarboxamide <=> D-erythro-1-(Imidazol-4-yl)glycerol 3-phosphate. N-(5'-Phospho-D-1'-ribulosylformimino)-5-amino-1-(5''-phospho-D-ribosyl)-4-imidazolecarboxamide + L-Glutamine <=> D-erythro-1-(Imidazol-4-yl)glycerol 3-phosphate + 1-(5'-Phosphoribosyl)-5-amino-4-imidazolecarboxamide + L-Glutamate (R04558, EC 4.3.2.10). Catalysed by imidazole glycerol-phosphate synthase subunit HisF: hisF (ET471_13230); imidazole glycerol-phosphate synthase subunit HisH: hisH (ET471_12015).
6. D-erythro-1-(Imidazol-4-yl)glycerol 3-phosphate <=> 3-(Imidazol-4-yl)-2-oxopropyl phosphate. D-erythro-1-(Imidazol-4-yl)glycerol 3-phosphate <=> 3-(Imidazol-4-yl)-2-oxopropyl phosphate + H2O (R03457, EC 4.2.1.19). Catalysed by imidazoleglycerol-phosphate dehydratase: hisB (ET471_12005).
7. 3-(Imidazol-4-yl)-2-oxopropyl phosphate <=> L-Histidinol phosphate. L-Histidinol phosphate + 2-Oxoglutarate <=> 3-(Imidazol-4-yl)-2-oxopropyl phosphate + L-Glutamate (R03243, EC 2.6.1.9). Catalysed by histidinol-phosphate aminotransferase: hisC (ET471_04420), ET471_12000.
8. L-Histidinol phosphate <=> L-Histidinol. L-Histidinol phosphate + H2O <=> L-Histidinol + Orthophosphate (R03013, EC 3.1.3.15). Catalysed by histidinol-phosphatase (PHP family): ET471_10555; histidinol-phosphatase: hisN (ET471_01350).
9. L-Histidinol <=> L-Histidinal. L-Histidinol + NAD+ <=> L-Histidinal + NADH + H+ (R03012, EC 1.1.1.23). Catalysed by histidinol dehydrogenase: hisD (ET471_11955).
10. L-Histidinal <=> L-Histidine. L-Histidinal + H2O + NAD+ <=> L-Histidine + NADH + H+ (R01163, EC 1.1.1.23). Catalysed by histidinol dehydrogenase: hisD.

## Threonine biosynthesis, aspartate => homoserine => threonine (module M00018, complete in this genome)
1. L-Aspartate <=> 4-Phospho-L-aspartate. ATP + L-Aspartate <=> ADP + 4-Phospho-L-aspartate (R00480, EC 2.7.2.4). Catalysed by aspartate kinase: ET471_06920.
2. 4-Phospho-L-aspartate <=> L-Aspartate 4-semialdehyde. L-Aspartate 4-semialdehyde + Orthophosphate + NADP+ <=> 4-Phospho-L-aspartate + NADPH + H+ (R02291, EC 1.2.1.11). Catalysed by aspartate-semialdehyde dehydrogenase: ET471_06925.
3. L-Aspartate 4-semialdehyde <=> L-Homoserine. L-Homoserine + NAD+ <=> L-Aspartate 4-semialdehyde + NADH + H+ (R01773, EC 1.1.1.3). Catalysed by homoserine dehydrogenase: ET471_01160. Alternatively: L-Homoserine + NADP+ <=> L-Aspartate 4-semialdehyde + NADPH + H+ (R01775, EC 1.1.1.3). Catalysed by homoserine dehydrogenase: ET471_01160.
4. L-Homoserine <=> O-Phospho-L-homoserine. ATP + L-Homoserine <=> ADP + O-Phospho-L-homoserine (R01771, EC 2.7.1.39). Catalysed by homoserine kinase: ET471_01150.
5. O-Phospho-L-homoserine <=> L-Threonine. O-Phospho-L-homoserine + H2O <=> L-Threonine + Orthophosphate (R01466, EC 4.2.3.1). Catalysed by threonine synthase: ET471_01155.

## Pantothenate biosynthesis, valine/L-aspartate => pantothenate (module M00119, complete in this genome)
1. L-Valine <=> 3-Methyl-2-oxobutanoic acid. Reaction R01214 (ET471_00370, ET471_15155), as in step 5 of module M00019.
2. 3-Methyl-2-oxobutanoic acid <=> 2-Dehydropantoate. 5,10-Methylenetetrahydrofolate + 3-Methyl-2-oxobutanoic acid + H2O <=> Tetrahydrofolate + 2-Dehydropantoate (R01226, EC 2.1.2.11). Catalysed by 3-methyl-2-oxobutanoate hydroxymethyltransferase: panB (ET471_14780).
3. 2-Dehydropantoate <=> (R)-Pantoate. (R)-Pantoate + NADP+ <=> 2-Dehydropantoate + NADPH + H+ (R02472, EC 1.1.1.169). Catalysed by 2-dehydropantoate 2-reductase: ET471_17085.
4. New starting compound: L-Aspartate <=> beta-Alanine. L-Aspartate <=> beta-Alanine + CO2 (R00489, EC 4.1.1.11). Catalysed by aspartate 1-decarboxylase: ET471_14785.
5. (R)-Pantoate + beta-Alanine <=> Pantothenate. ATP + (R)-Pantoate + beta-Alanine <=> AMP + Diphosphate + Pantothenate (R02473, EC 6.3.2.1). Catalysed by pantoate--beta-alanine ligase: ET471_14790.

## Leucine biosynthesis, 2-oxoisovalerate => 2-oxoisocaproate (module M00432, complete in this genome)
1. 3-Methyl-2-oxobutanoic acid + Acetyl-CoA <=> alpha-Isopropylmalate. alpha-Isopropylmalate + CoA <=> Acetyl-CoA + 3-Methyl-2-oxobutanoic acid + H2O (R01213, EC 2.3.3.13). Catalysed by 2-isopropylmalate synthase: ET471_00365, leuA (ET471_16765).
2. alpha-Isopropylmalate <=> (2R,3S)-3-Isopropylmalate. alpha-Isopropylmalate <=> 2-Isopropylmaleate + H2O (R03968, EC 4.2.1.33). Catalysed by 3-isopropylmalate/(R)-2-methylmalate dehydratase large subunit: leuC (ET471_00195); 3-isopropylmalate/(R)-2-methylmalate dehydratase small subunit: leuD (ET471_00190). Then: (2R,3S)-3-Isopropylmalate <=> 2-Isopropylmaleate + H2O (R04001, EC 4.2.1.33). Catalysed by 3-isopropylmalate/(R)-2-methylmalate dehydratase large subunit: leuC; 3-isopropylmalate/(R)-2-methylmalate dehydratase small subunit: leuD.
3. (2R,3S)-3-Isopropylmalate => 4-Methyl-2-oxopentanoate. (2R,3S)-3-Isopropylmalate + NAD+ <=> (2S)-2-Isopropyl-3-oxosuccinate + NADH + H+ (R04426, EC 1.1.1.85). Catalysed by 3-isopropylmalate dehydrogenase: ET471_00375. Then: 4-Methyl-2-oxopentanoate + CO2 <=> (2S)-2-Isopropyl-3-oxosuccinate (R01652). Non-enzymatic.

## dTDP-L-Rha biosynthesis, Glc-1P => dTDP-L-Rha (module M00793, complete in this genome)
1. D-Glucose 1-phosphate <=> dTDP-glucose. dTTP + D-Glucose 1-phosphate <=> Diphosphate + dTDP-glucose (R02328, EC 2.7.7.24). Catalysed by glucose-1-phosphate thymidylyltransferase: rfbA (ET471_01565).
2. dTDP-glucose <=> dTDP-4-oxo-6-deoxy-D-glucose. dTDP-glucose <=> dTDP-4-oxo-6-deoxy-D-glucose + H2O (R06513, EC 4.2.1.46). Catalysed by dTDP-glucose 4,6-dehydratase: rfbB (ET471_01780), ET471_14895.
3. dTDP-4-oxo-6-deoxy-D-glucose <=> dTDP-4-dehydro-beta-L-rhamnose (R06514, EC 5.1.3.13). Catalysed by dTDP-4-dehydrorhamnose 3,5-epimerase: ET471_01575, ET471_02325.
4. dTDP-4-dehydro-beta-L-rhamnose <=> dTDP-L-rhamnose. dTDP-L-rhamnose + NADP+ <=> dTDP-4-dehydro-beta-L-rhamnose + NADPH + H+ (R02777, EC 1.1.1.133). Catalysed by dTDP-4-dehydrorhamnose reductase: rfbD (ET471_01570).

## Cysteine biosynthesis, serine => cysteine (module M00021, complete in this genome)
1. L-Serine <=> O-Acetyl-L-serine. L-Serine + Acetyl-CoA <=> O-Acetyl-L-serine + CoA (R00586, EC 2.3.1.30). Catalysed by serine O-acetyltransferase: cysE (ET471_10910).
2. O-Acetyl-L-serine + Hydrogen sulfide <=> L-Cysteine. O-Acetyl-L-serine + Hydrogen sulfide <=> L-Cysteine + Acetate (R00897, EC 2.5.1.47). Catalysed by cysteine synthase: cysK (ET471_10915).

## Heme biosynthesis, plants and bacteria, glutamate => heme (module M00121, partly present)
1. L-Glutamate <=> L-Glutamyl-tRNA(Glu). tRNA(Glu) + L-Glutamate + ATP <=> L-Glutamyl-tRNA(Glu) + Diphosphate + AMP (R05578, EC 6.1.1.17). Catalysed by glutamyl-tRNA synthetase: ET471_00265.
2. L-Glutamyl-tRNA(Glu) <=> (S)-4-Amino-5-oxopentanoate. L-Glutamyl-tRNA(Glu) + NADPH + H+ <=> (S)-4-Amino-5-oxopentanoate + tRNA(Glu) + NADP+ (R04109, EC 1.2.1.70). Catalysed by glutamyl-tRNA reductase: ET471_04555.
3. (S)-4-Amino-5-oxopentanoate <=> 5-Aminolevulinate. 5-Aminolevulinate <=> (S)-4-Amino-5-oxopentanoate (R02272, EC 5.4.3.8). Catalysed by glutamate-1-semialdehyde 2,1-aminomutase: hemL (ET471_04590).
4. 5-Aminolevulinate <=> Porphobilinogen. 2 5-Aminolevulinate <=> Porphobilinogen + 2 H2O (R00036, EC 4.2.1.24). Catalysed by porphobilinogen synthase: hemB (ET471_04585).
5. Porphobilinogen <=> Hydroxymethylbilane. Reaction R00084. No gene is listed for this step.
6. Hydroxymethylbilane <=> Uroporphyrinogen III. Hydroxymethylbilane <=> Uroporphyrinogen III + H2O (R03165, EC 4.2.1.75). Catalysed by uroporphyrinogen-III synthase: ET471_04580, ET471_13970.
7. Uroporphyrinogen III <=> Coproporphyrinogen III. Uroporphyrinogen III <=> Coproporphyrinogen III + 4 CO2 (R03197, EC 4.1.1.37). Catalysed by uroporphyrinogen decarboxylase: hemE (ET471_04560).
8. Coproporphyrinogen III <=> Protoporphyrinogen IX. Reaction R03220 or R06895. No gene is listed for this step.
9. Protoporphyrinogen IX <=> Protoporphyrin. Protoporphyrinogen IX + 3 Oxygen <=> Protoporphyrin + 3 Hydrogen peroxide (R03222, EC 1.3.3.4). Catalysed by protoporphyrinogen/coproporphyrinogen III oxidase: ET471_04565.
10. Protoporphyrin <=> Heme. Protoporphyrin + Fe2+ <=> Heme + 2 H+ (R00310, EC 4.98.1.1). Catalysed by protoporphyrin/coproporphyrin ferrochelatase: ET471_01925.

## C5 isoprenoid biosynthesis, non-mevalonate pathway (module M00096, partly present)
1. D-Glyceraldehyde 3-phosphate + Pyruvate <=> 1-Deoxy-D-xylulose 5-phosphate. Pyruvate + D-Glyceraldehyde 3-phosphate <=> 1-Deoxy-D-xylulose 5-phosphate + CO2 (R05636, EC 2.2.1.7). Catalysed by 1-deoxy-D-xylulose-5-phosphate synthase: dxs (ET471_15295).
2. 1-Deoxy-D-xylulose 5-phosphate <=> 2-C-Methyl-D-erythritol 4-phosphate. 2-C-Methyl-D-erythritol 4-phosphate + NADP+ <=> 1-Deoxy-D-xylulose 5-phosphate + NADPH + H+ (R05688, EC 1.1.1.267). Catalysed by 1-deoxy-D-xylulose-5-phosphate reductoisomerase: ET471_11420.
3. 2-C-Methyl-D-erythritol 4-phosphate <=> 4-(Cytidine 5'-diphospho)-2-C-methyl-D-erythritol. 2-C-Methyl-D-erythritol 4-phosphate + CTP <=> 4-(Cytidine 5'-diphospho)-2-C-methyl-D-erythritol + Diphosphate (R05633, EC 2.7.7.60). Catalysed by 2-C-methyl-D-erythritol 4-phosphate cytidylyltransferase: ET471_03220.
4. 4-(Cytidine 5'-diphospho)-2-C-methyl-D-erythritol <=> 2-Phospho-4-(cytidine 5'-diphospho)-2-C-methyl-D-erythritol. 4-(Cytidine 5'-diphospho)-2-C-methyl-D-erythritol + ATP <=> 2-Phospho-4-(cytidine 5'-diphospho)-2-C-methyl-D-erythritol + ADP (R05634, EC 2.7.1.148). Catalysed by 4-diphosphocytidyl-2-C-methyl-D-erythritol kinase: ET471_02490.
5. 2-Phospho-4-(cytidine 5'-diphospho)-2-C-methyl-D-erythritol <=> 2-C-Methyl-D-erythritol 2,4-cyclodiphosphate. 2-Phospho-4-(cytidine 5'-diphospho)-2-C-methyl-D-erythritol <=> 2-C-Methyl-D-erythritol 2,4-cyclodiphosphate + CMP (R05637, EC 4.6.1.12). Catalysed by 2-C-methyl-D-erythritol 2,4-cyclodiphosphate synthase: ET471_03215.
6. 2-C-Methyl-D-erythritol 2,4-cyclodiphosphate <=> 1-Hydroxy-2-methyl-2-butenyl 4-diphosphate. 2-C-Methyl-D-erythritol 2,4-cyclodiphosphate + 2 Reduced ferredoxin <=> 1-Hydroxy-2-methyl-2-butenyl 4-diphosphate + H2O + 2 Oxidized ferredoxin (R08689, EC 1.17.7.1). Catalysed by (E)-4-hydroxy-3-methylbut-2-enyl-diphosphate synthase: ET471_11450. Alternatively: 1-Hydroxy-2-methyl-2-butenyl 4-diphosphate + H2O + Oxidized flavodoxin <=> 2-C-Methyl-D-erythritol 2,4-cyclodiphosphate + Reduced flavodoxin (R10859, EC 1.17.7.3). Catalysed by (E)-4-hydroxy-3-methylbut-2-enyl-diphosphate synthase: ET471_11450.
7. 1-Hydroxy-2-methyl-2-butenyl 4-diphosphate <=> Isopentenyl diphosphate. 1-Hydroxy-2-methyl-2-butenyl 4-diphosphate + 2 Reduced ferredoxin + 2 H+ <=> Isopentenyl diphosphate + 2 Oxidized ferredoxin + H2O (R05884, EC 1.17.7.4). Catalysed by 4-hydroxy-3-methylbut-2-en-1-yl diphosphate reductase: ET471_09875.
8. Isopentenyl diphosphate <=> Dimethylallyl diphosphate. Reaction R01123. No gene is listed for this step.

## Lysine biosynthesis, DAP aminotransferase pathway, aspartate => lysine (module M00527, partly present)
1. L-Aspartate <=> 4-Phospho-L-aspartate. Reaction R00480 (ET471_06920), as in step 1 of module M00018.
2. 4-Phospho-L-aspartate <=> L-Aspartate 4-semialdehyde. Reaction R02291 (ET471_06925), as in step 2 of module M00018.
3. L-Aspartate 4-semialdehyde <=> (2S,4S)-4-Hydroxy-2,3,4,5-tetrahydrodipicolinate. L-Aspartate 4-semialdehyde + Pyruvate <=> (2S,4S)-4-Hydroxy-2,3,4,5-tetrahydrodipicolinate + H2O (R10147, EC 4.3.3.7). Catalysed by 4-hydroxy-tetrahydrodipicolinate synthase: dapA (ET471_11575).
4. (2S,4S)-4-Hydroxy-2,3,4,5-tetrahydrodipicolinate <=> 2,3,4,5-Tetrahydrodipicolinate. 2,3,4,5-Tetrahydrodipicolinate + NAD+ + H2O <=> (2S,4S)-4-Hydroxy-2,3,4,5-tetrahydrodipicolinate + NADH + H+ (R04198, EC 1.17.1.8). Catalysed by 4-hydroxy-tetrahydrodipicolinate reductase: ET471_11535. Alternatively: 2,3,4,5-Tetrahydrodipicolinate + NADP+ + H2O <=> (2S,4S)-4-Hydroxy-2,3,4,5-tetrahydrodipicolinate + NADPH + H+ (R04199, EC 1.17.1.8). Catalysed by 4-hydroxy-tetrahydrodipicolinate reductase: ET471_11535.
5. 2,3,4,5-Tetrahydrodipicolinate <=> LL-2,6-Diaminoheptanedioate. Reaction R07613. No gene is listed for this step.
6. LL-2,6-Diaminoheptanedioate <=> meso-2,6-Diaminoheptanedioate (R02735, EC 5.1.1.7). Catalysed by diaminopimelate epimerase: ET471_11715.
7. meso-2,6-Diaminoheptanedioate <=> L-Lysine. meso-2,6-Diaminoheptanedioate <=> L-Lysine + CO2 (R00451, EC 4.1.1.20). Catalysed by diaminopimelate decarboxylase: lysA (ET471_01165).

## Menaquinone biosynthesis, chorismate (+ polyprenyl-PP) => menaquinol (module M00116, partly present)
1. Chorismate <=> Isochorismate (R01717, EC 5.4.4.2). Catalysed by isochorismate synthase: ET471_15555; menaquinone-specific isochorismate synthase: ET471_07725.
2. Isochorismate <=> 2-Succinyl-5-enolpyruvyl-6-hydroxy-3-cyclohexene-1-carboxylate. Isochorismate + 2-Oxoglutarate <=> 2-Succinyl-5-enolpyruvyl-6-hydroxy-3-cyclohexene-1-carboxylate + CO2 (R08165, EC 2.2.1.9). Catalysed by 2-succinyl-5-enolpyruvyl-6-hydroxy-3-cyclohexene-1-carboxylate synthase: menD (ET471_07685).
3. 2-Succinyl-5-enolpyruvyl-6-hydroxy-3-cyclohexene-1-carboxylate <=> (1R,6R)-6-Hydroxy-2-succinylcyclohexa-2,4-diene-1-carboxylate. Reaction R08166. No gene is listed for this step.
4. (1R,6R)-6-Hydroxy-2-succinylcyclohexa-2,4-diene-1-carboxylate <=> 2-Succinylbenzoate. 2-Succinylbenzoate + H2O <=> (1R,6R)-6-Hydroxy-2-succinylcyclohexa-2,4-diene-1-carboxylate (R04031, EC 4.2.1.113). Catalysed by o-succinylbenzoate synthase: ET471_07680.
5. 2-Succinylbenzoate <=> 2-Succinylbenzoyl-CoA. ATP + 2-Succinylbenzoate + CoA <=> AMP + Diphosphate + 2-Succinylbenzoyl-CoA (R04030, EC 6.2.1.26). Catalysed by o-succinylbenzoate---CoA ligase: ET471_07665.
6. 2-Succinylbenzoyl-CoA <=> 1,4-Dihydroxy-2-naphthoyl-CoA. 2-Succinylbenzoyl-CoA <=> 1,4-Dihydroxy-2-naphthoyl-CoA + H2O (R07263, EC 4.1.3.36). Catalysed by naphthoate synthase: ET471_07675.
7. 1,4-Dihydroxy-2-naphthoyl-CoA <=> 1,4-Dihydroxy-2-naphthoate. Reaction R07262. No gene is listed for this step.
8. 1,4-Dihydroxy-2-naphthoate + all-trans-Polyprenyl diphosphate <=> Demethylmenaquinol. all-trans-Polyprenyl diphosphate + 1,4-Dihydroxy-2-naphthoate <=> Demethylmenaquinol + Diphosphate + CO2 (R10757, EC 2.5.1.74). Catalysed by 1,4-dihydroxy-2-naphthoate polyprenyltransferase: ET471_07660.
9. Demethylmenaquinol <=> Menaquinol. Demethylmenaquinol + S-Adenosyl-L-methionine <=> Menaquinol + S-Adenosyl-L-homocysteine (R09736, EC 2.1.1.163). Catalysed by demethylmenaquinone methyltransferase / 2-methoxy-6-polyprenyl-1,4-benzoquinol methylase: ET471_07730.

## Shikimate pathway, phosphoenolpyruvate + erythrose-4P => chorismate (module M00022, partly present)
1. Phosphoenolpyruvate + D-Erythrose 4-phosphate <=> 2-Dehydro-3-deoxy-D-arabino-heptonate 7-phosphate. Phosphoenolpyruvate + D-Erythrose 4-phosphate + H2O <=> 2-Dehydro-3-deoxy-D-arabino-heptonate 7-phosphate + Orthophosphate (R01826, EC 2.5.1.54). Catalysed by 3-deoxy-7-phosphoheptulonate synthase: ET471_03675, ET471_15765.
2. 2-Dehydro-3-deoxy-D-arabino-heptonate 7-phosphate <=> 3-Dehydroquinate. 2-Dehydro-3-deoxy-D-arabino-heptonate 7-phosphate <=> 3-Dehydroquinate + Orthophosphate (R03083, EC 4.2.3.4). Catalysed by 3-dehydroquinate synthase: ET471_14530.
3. 3-Dehydroquinate <=> 3-Dehydroshikimate. 3-Dehydroquinate <=> 3-Dehydroshikimate + H2O (R03084, EC 4.2.1.10). Catalysed by 3-dehydroquinate dehydratase II: ET471_14495.
4. 3-Dehydroshikimate <=> Shikimate. Reaction R02413. No gene is listed for this step.
5. Shikimate <=> Shikimate 3-phosphate. ATP + Shikimate <=> ADP + Shikimate 3-phosphate (R02412, EC 2.7.1.71). Catalysed by shikimate kinase: ET471_14535.
6. Shikimate 3-phosphate <=> 5-O-(1-Carboxyvinyl)-3-phosphoshikimate. Phosphoenolpyruvate + Shikimate 3-phosphate <=> Orthophosphate + 5-O-(1-Carboxyvinyl)-3-phosphoshikimate (R03460, EC 2.5.1.19). Catalysed by 3-phosphoshikimate 1-carboxyvinyltransferase: aroA (ET471_01340).
7. 5-O-(1-Carboxyvinyl)-3-phosphoshikimate <=> Chorismate. 5-O-(1-Carboxyvinyl)-3-phosphoshikimate <=> Chorismate + Orthophosphate (R01714, EC 4.2.3.5). Catalysed by chorismate synthase: ET471_14540.

## Tryptophan biosynthesis, chorismate => tryptophan (module M00023, partly present)
1. Chorismate <=> Anthranilate. Chorismate + Ammonia <=> Anthranilate + Pyruvate + H2O (R00985, EC 4.1.3.27). Catalysed by anthranilate synthase component I: ET471_13250. Alternatively: Chorismate + L-Glutamine <=> Anthranilate + Pyruvate + L-Glutamate (R00986, EC 4.1.3.27). Catalysed by anthranilate synthase component I: ET471_13250.
2. Anthranilate <=> N-(5-Phospho-D-ribosyl)anthranilate. N-(5-Phospho-D-ribosyl)anthranilate + Diphosphate <=> Anthranilate + 5-Phospho-alpha-D-ribose 1-diphosphate (R01073, EC 2.4.2.18). Catalysed by anthranilate phosphoribosyltransferase: trpD (ET471_15805).
3. N-(5-Phospho-D-ribosyl)anthranilate <=> 1-(2-Carboxyphenylamino)-1-deoxy-D-ribulose 5-phosphate (R03509, EC 5.3.1.24). Catalysed by phosphoribosyl isomerase A: priA.
4. 1-(2-Carboxyphenylamino)-1-deoxy-D-ribulose 5-phosphate <=> Indoleglycerol phosphate. 1-(2-Carboxyphenylamino)-1-deoxy-D-ribulose 5-phosphate <=> Indoleglycerol phosphate + CO2 + H2O (R03508, EC 4.1.1.48). Catalysed by indole-3-glycerol phosphate synthase: trpC (ET471_13265).
5. Indoleglycerol phosphate <=> L-Tryptophan. L-Serine + Indoleglycerol phosphate <=> L-Tryptophan + D-Glyceraldehyde 3-phosphate + H2O (R02722, EC 4.2.1.20). Catalysed by tryptophan synthase alpha chain: ET471_13275; tryptophan synthase beta chain: trpB (ET471_13270).

## Glyoxylate cycle (module M00012, partly present)
1. Acetyl-CoA + Oxaloacetate <=> Citrate. Citrate + CoA <=> Acetyl-CoA + H2O + Oxaloacetate (R00351, EC 2.3.3.1, 2.3.3.5). Catalysed by citrate synthase: ET471_10020; 2-methylcitrate synthase: ET471_01245.
2. Citrate <=> cis-Aconitate. Citrate <=> cis-Aconitate + H2O (R01325, EC 4.2.1.3). Catalysed by aconitate hydratase A / 2-methylisocitrate dehydratase: ET471_15340.
3. cis-Aconitate <=> Isocitrate. Isocitrate <=> cis-Aconitate + H2O (R01900, EC 4.2.1.3). Catalysed by aconitate hydratase A / 2-methylisocitrate dehydratase: ET471_15340.
4. Isocitrate <=> Glyoxylate. Isocitrate <=> Succinate + Glyoxylate (R00479, EC 4.1.3.1). Catalysed by isocitrate/methylisocitrate lyase: aceA (ET471_09775).
5. Acetyl-CoA + Glyoxylate <=> (S)-Malate. (S)-Malate + CoA <=> Acetyl-CoA + H2O + Glyoxylate (R00472, EC 2.3.3.9). Catalysed by malate synthase: aceB (ET471_09770).
6. (S)-Malate <=> Oxaloacetate. Reaction R00342. No gene is listed for this step.

## Ornithine-ammonia cycle (module M00978, partly present)
1. Ammonia <=> L-Glutamine. ATP + L-Glutamate + Ammonia <=> ADP + Orthophosphate + L-Glutamine (R00253, EC 6.3.1.2). Catalysed by glutamine synthetase: glnA (ET471_15965), glnA (ET471_15990).
2. L-Glutamine <=> Carbamoyl phosphate. 2 ATP + L-Glutamine + HCO3- + H2O <=> 2 ADP + Orthophosphate + L-Glutamate + Carbamoyl phosphate (R00575, EC 6.3.5.5). Catalysed by carbamoyl-phosphate synthase large subunit: carB (ET471_14440); carbamoyl-phosphate synthase small subunit: carA (ET471_14445).
3. Carbamoyl phosphate <=> L-Citrulline. Carbamoyl phosphate + L-Ornithine <=> Orthophosphate + L-Citrulline (R01398, EC 2.1.3.3). Catalysed by ornithine carbamoyltransferase: argF (ET471_12140).
4. L-Citrulline <=> N-(L-Arginino)succinate. ATP + L-Citrulline + L-Aspartate <=> AMP + Diphosphate + N-(L-Arginino)succinate (R01954, EC 6.3.4.5). Catalysed by argininosuccinate synthase: argG (ET471_14190).
5. N-(L-Arginino)succinate <=> L-Arginine. Reaction R01086. No gene is listed for this step.
6. L-Arginine <=> CO2 + Ammonia. L-Arginine + 2 H2O <=> L-Ornithine + CO2 + 2 Ammonia (R13308, EC 3.5.3.27). Catalysed by arginine dihydrolase: ET471_04840.

## Trehalose biosynthesis, D-glucose-1P => trehalose (module M00565, partly present)
1. D-Glucose 1-phosphate <=> ADP-glucose. ATP + D-Glucose 1-phosphate <=> Diphosphate + ADP-glucose (R00948, EC 2.7.7.27). Catalysed by glucose-1-phosphate adenylyltransferase: glgC (ET471_12840).
2. ADP-glucose <=> Amylose. Reaction R02421. No gene is listed for this step.
3. Amylose <=> Starch (R02110, EC 2.4.1.18). Catalysed by 1,4-alpha-glucan branching enzyme: glgB (ET471_00595).
4. Starch <=> Maltodextrin. Starch + n H2O <=> (n+1) Maltodextrin (R11261, EC 3.2.1.68). Catalysed by isoamylase: glgX (ET471_00565).
5. Maltodextrin <=> 1-alpha-D-[(1->4)-alpha-D-Glucosyl](n-1)-alpha-D-glucopyranoside. Reaction R01824. No gene is listed for this step.
6. 1-alpha-D-[(1->4)-alpha-D-Glucosyl](n-1)-alpha-D-glucopyranoside <=> alpha,alpha-Trehalose. 1-alpha-D-[(1->4)-alpha-D-Glucosyl](n-1)-alpha-D-glucopyranoside + H2O <=> alpha,alpha-Trehalose + Maltodextrin (R11256, EC 3.2.1.141). Catalysed by maltooligosyltrehalose trehalohydrolase: ET471_15215.

## C10-C20 isoprenoid biosynthesis, bacteria (module M00364, partly present)
1. Dimethylallyl diphosphate + Isopentenyl diphosphate <=> Geranyl diphosphate. Dimethylallyl diphosphate + Isopentenyl diphosphate <=> Diphosphate + Geranyl diphosphate (R01658, EC 2.5.1.1). Catalysed by geranylgeranyl diphosphate synthase, type I: ET471_15750.
2. Geranyl diphosphate + Isopentenyl diphosphate <=> trans,trans-Farnesyl diphosphate. Geranyl diphosphate + Isopentenyl diphosphate <=> Diphosphate + trans,trans-Farnesyl diphosphate (R02003, EC 2.5.1.10). Catalysed by geranylgeranyl diphosphate synthase, type I: ET471_15750.
3. trans,trans-Farnesyl diphosphate + Isopentenyl diphosphate <=> Geranylgeranyl diphosphate. trans,trans-Farnesyl diphosphate + Isopentenyl diphosphate <=> Diphosphate + Geranylgeranyl diphosphate (R02061, EC 2.5.1.29). Catalysed by geranylgeranyl diphosphate synthase, type I: ET471_15750.

## Further reactions
  OPC8-CoA <=> trans-2-Enoyl-OPC8-CoA. OPC8-CoA + FAD <=> trans-2-Enoyl-OPC8-CoA + FADH2 (R07888, EC 1.3.3.6). Catalysed by acyl-CoA oxidase: ET471_03980.
  3-Oxo-OPC8-CoA <=> OPC6-CoA. OPC6-CoA + Acetyl-CoA <=> CoA + 3-Oxo-OPC8-CoA (R07891, EC 2.3.1.16). Catalysed by acetyl-CoA acyltransferase: ET471_15270.
  OPC6-CoA <=> trans-2-Enoyl-OPC6-CoA. OPC6-CoA + FAD <=> trans-2-Enoyl-OPC6-CoA + FADH2 (R07892, EC 1.3.3.6). Catalysed by acyl-CoA oxidase: ET471_03980.
  3-Oxo-OPC6-CoA <=> OPC4-CoA. OPC4-CoA + Acetyl-CoA <=> CoA + 3-Oxo-OPC6-CoA (R07895, EC 2.3.1.16). Catalysed by acetyl-CoA acyltransferase: ET471_15270.
  OPC4-CoA <=> trans-2-Enoyl-OPC4-CoA. OPC4-CoA + FAD <=> trans-2-Enoyl-OPC4-CoA + FADH2 (R07896, EC 1.3.3.6). Catalysed by acyl-CoA oxidase: ET471_03980.
  3-Oxo-OPC4-CoA <=> (+)-7-Isojasmonic acid CoA. (+)-7-Isojasmonic acid CoA + Acetyl-CoA <=> CoA + 3-Oxo-OPC4-CoA (R07899, EC 2.3.1.16). Catalysed by acetyl-CoA acyltransferase: ET471_15270.
  Acetyl-CoA <=> Acetoacetyl-CoA. 2 Acetyl-CoA <=> CoA + Acetoacetyl-CoA (R00238, EC 2.3.1.16, 2.3.1.9). Catalysed by acetyl-CoA C-acetyltransferase: ET471_03990, ET471_13680; acetyl-CoA acyltransferase: ET471_15270.
  2-Phosphoglycolate <=> Glycolate. 2-Phosphoglycolate + H2O <=> Glycolate + Orthophosphate (R01334, EC 3.1.3.18). Catalysed by phosphoglycolate phosphatase: ET471_07290.
  Glycolate + Oxygen <=> Glyoxylate + Hydrogen peroxide (R00475, EC 1.1.3.15). Catalysed by glycolate dehydrogenase FAD-linked subunit: ET471_17460.
  Glyoxylate + L-Glutamate <=> 2-Oxoglutarate + Glycine. Glycine + 2-Oxoglutarate <=> Glyoxylate + L-Glutamate (R00372, EC 2.6.1.-). Catalysed by 2-aminoadipate transaminase: ET471_05250, ET471_17465.
  Glycine <=> L-Serine. 5,10-Methylenetetrahydrofolate + Glycine + H2O <=> Tetrahydrofolate + L-Serine (R00945, EC 2.1.2.1). Catalysed by glycine hydroxymethyltransferase: ET471_09225.
  Glycine <=> Ammonia. Glycine + Tetrahydrofolate + NAD+ <=> 5,10-Methylenetetrahydrofolate + Ammonia + CO2 + NADH + H+ (R01221, EC 1.4.1.27). Catalysed by dihydrolipoyl dehydrogenase: lpdA (ET471_00180); glycine cleavage system T protein (aminomethyltransferase): gcvT (ET471_05540); glycine cleavage system H protein: gcvH (ET471_05545).
  alpha-D-Sedoheptulopyranose 7-phosphate <=> 2-epi-5-epi-Valiolone. alpha-D-Sedoheptulopyranose 7-phosphate <=> 2-epi-5-epi-Valiolone + Orthophosphate (R10937, EC 4.2.3.152). Catalysed by 2-epi-5-epi-valiolone synthase: ET471_00715.
  2-epi-5-epi-Valiolone <=> 2-epi-5-epi-Valiolone 7-phosphate. ATP + 2-epi-5-epi-Valiolone <=> ADP + 2-epi-5-epi-Valiolone 7-phosphate (R11185, EC 2.7.1.188). Catalysed by 2-epi-5-epi-valiolone 7-kinase: ET471_00735.
  5-epi-Valiolone 7-phosphate <=> 5-epi-Valiolol 7-phosphate. 5-epi-Valiolone 7-phosphate + NADH + H+ <=> 5-epi-Valiolol 7-phosphate + NAD+ (R11243, EC 1.1.1.-). Catalysed by 2-epi-valiolone-7-phosphate 1-reductase: ET471_00740.
  GTP <=> 2,5-Diamino-6-(5-phospho-D-ribosylamino)pyrimidin-4(3H)-one. GTP + 4 H2O <=> Formate + 2,5-Diamino-6-(5-phospho-D-ribosylamino)pyrimidin-4(3H)-one + 2 Orthophosphate (R00425, EC 3.5.4.25). Catalysed by 3,4-dihydroxy 2-butanone 4-phosphate synthase / GTP cyclohydrolase II: ribA (ET471_14355).
  2,5-Diamino-6-(5-phospho-D-ribosylamino)pyrimidin-4(3H)-one <=> 5-Amino-6-(5'-phosphoribosylamino)uracil. 2,5-Diamino-6-(5-phospho-D-ribosylamino)pyrimidin-4(3H)-one + H2O <=> 5-Amino-6-(5'-phosphoribosylamino)uracil + Ammonia (R03459, EC 3.5.4.26). Catalysed by diaminohydroxyphosphoribosylaminopyrimidine deaminase / 5-amino-6-(5-phosphoribosylamino)uracil reductase: ribD (ET471_14365).
  5-Amino-6-(5'-phosphoribosylamino)uracil <=> 5-Amino-6-(5'-phospho-D-ribitylamino)uracil. 5-Amino-6-(5'-phospho-D-ribitylamino)uracil + NADP+ <=> 5-Amino-6-(5'-phosphoribosylamino)uracil + NADPH + H+ (R03458, EC 1.1.1.193). Catalysed by diaminohydroxyphosphoribosylaminopyrimidine deaminase / 5-amino-6-(5-phosphoribosylamino)uracil reductase: ribD.
  D-Ribulose 5-phosphate <=> L-3,4-Dihydroxybutan-2-one 4-phosphate. D-Ribulose 5-phosphate <=> L-3,4-Dihydroxybutan-2-one 4-phosphate + Formate (R07281, EC 4.1.99.12). Catalysed by 3,4-dihydroxy 2-butanone 4-phosphate synthase / GTP cyclohydrolase II: ribA.
  5-Amino-6-(1-D-ribitylamino)uracil + L-3,4-Dihydroxybutan-2-one 4-phosphate <=> 6,7-Dimethyl-8-(D-ribityl)lumazine. 5-Amino-6-(1-D-ribitylamino)uracil + L-3,4-Dihydroxybutan-2-one 4-phosphate <=> 6,7-Dimethyl-8-(D-ribityl)lumazine + 2 H2O + Orthophosphate (R04457, EC 2.5.1.78). Catalysed by 6,7-dimethyl-8-ribityllumazine synthase: ET471_14350.
  Riboflavin <=> FMN. ATP + Riboflavin <=> ADP + FMN (R00549, EC 2.7.1.26). Catalysed by riboflavin kinase / FMN adenylyltransferase: ET471_11515.
  FMN <=> FAD. ATP + FMN <=> Diphosphate + FAD (R00161, EC 2.7.7.2). Catalysed by riboflavin kinase / FMN adenylyltransferase: ET471_11515.
  2-Methoxy-6-all-trans-polyprenyl-1,4-benzoquinol <=> 5-Methoxy-2-methyl-3-(all-trans-polyprenyl)benzene-1,4-diol. S-Adenosyl-L-methionine + 2-Methoxy-6-all-trans-polyprenyl-1,4-benzoquinol <=> S-Adenosyl-L-homocysteine + 5-Methoxy-2-methyl-3-(all-trans-polyprenyl)benzene-1,4-diol (R09737, EC 2.1.1.201). Catalysed by demethylmenaquinone methyltransferase / 2-methoxy-6-polyprenyl-1,4-benzoquinol methylase: ET471_07730.
  D-Mannose 6-phosphate <=> D-Mannose 1-phosphate (R01818, EC 5.4.2.8). Catalysed by phosphomannomutase: ET471_01495, ET471_10185.
  D-Mannose 1-phosphate <=> GDP-mannose. GTP + D-Mannose 1-phosphate <=> Diphosphate + GDP-mannose (R00885, EC 2.7.7.13). Catalysed by mannose-1-phosphate guanylyltransferase: ET471_01580.
  L-Galactose <=> L-Galactono-1,4-lactone. L-Galactose + NAD+ <=> L-Galactono-1,4-lactone + NADH + H+ (R07675, EC 1.1.1.122). Catalysed by D-threo-aldose 1-dehydrogenase: ET471_16995.
  Uroporphyrinogen III <=> Precorrin 2. 2 S-Adenosyl-L-methionine + Uroporphyrinogen III <=> 2 S-Adenosyl-L-homocysteine + Precorrin 2 (R03194, EC 2.1.1.107). Catalysed by uroporphyrin-III C-methyltransferase: cobA (ET471_09030).
  Anthraniloyl-CoA <=> 2-Methylquinolin-4-ol. Anthraniloyl-CoA + 2 Malonyl-CoA <=> 2-Methylquinolin-4-ol + 3 CO2 + 3 CoA (R12049, EC 2.3.1.-). Catalysed by acyl carrier protein: ET471_16475.
  Indoleglycerol phosphate <=> Indole. Indoleglycerol phosphate <=> Indole + D-Glyceraldehyde 3-phosphate (R02340, EC 4.2.1.20). Catalysed by tryptophan synthase alpha chain: ET471_13275; tryptophan synthase beta chain: trpB.
  L-Methionine <=> S-Adenosyl-L-methionine. Orthophosphate + Diphosphate + S-Adenosyl-L-methionine <=> ATP + L-Methionine + H2O (R00177, EC 2.5.1.6). Catalysed by S-adenosylmethionine synthetase: ET471_14405.
  Chorismate <=> Prephenate (R01715, EC 5.4.99.5). Catalysed by chorismate mutase: ET471_11075.
  Phenylpyruvate <=> L-Phenylalanine. L-Phenylalanine + 2-Oxoglutarate <=> Phenylpyruvate + L-Glutamate (R00694, EC 2.6.1.9). Catalysed by histidinol-phosphate aminotransferase: hisC, ET471_12000.
  Fe-coproporphyrin III <=> Heme. Fe-coproporphyrin III + 2 S-Adenosyl-L-methionine <=> Heme + 2 CO2 + 2 5'-Deoxyadenosine + 2 L-Methionine (R12002, EC 1.3.98.6). Catalysed by AdoMet-dependent heme synthase: ET471_04055.
  Fe-coproporphyrin III <=> Heme. Fe-coproporphyrin III + 2 Hydrogen peroxide <=> Heme + 2 CO2 + 4 H2O (R11522, EC 1.3.98.5). Catalysed by hydrogen peroxide-dependent heme synthase: ET471_01920.
  trans,trans-Farnesyl diphosphate <=> di-trans,poly-cis-Undecaprenyl diphosphate. trans,trans-Farnesyl diphosphate + 8 Isopentenyl diphosphate <=> di-trans,poly-cis-Undecaprenyl diphosphate + 8 Diphosphate (R06447, EC 2.5.1.31). Catalysed by undecaprenyl diphosphate synthase: ET471_16740.
  Acyl-carrier protein + Malonyl-CoA <=> Malonyl-[acyl-carrier protein]. Malonyl-CoA + Acyl-carrier protein <=> CoA + Malonyl-[acyl-carrier protein] (R01626, EC 2.3.1.39). Catalysed by [acyl-carrier-protein] S-malonyltransferase: ET471_16465.
  Ultra-long-chain mono-unsaturated trans-2-enoyl-[acyl-carrier protein] <=> Ultra-long-chain mono-unsaturated acyl-[acyl-carrier protein]. Ultra-long-chain mono-unsaturated acyl-[acyl-carrier protein] + NAD+ <=> Ultra-long-chain mono-unsaturated trans-2-enoyl-[acyl-carrier protein] + NADH + H+ (R13269, EC 1.3.1.118). Catalysed by meromycolic acid enoyl-[acyl-carrier protein] reductase: fabI (ET471_12825).
  Ultra-long-chain di-unsaturated trans-2-enoyl-[acyl-carrier protein] <=> Ultra-long-chain di-unsaturated acyl-[acyl-carrier protein]. Ultra-long-chain di-unsaturated acyl-[acyl-carrier protein] + NAD+ <=> Ultra-long-chain di-unsaturated trans-2-enoyl-[acyl-carrier protein] + NADH + H+ (R13273, EC 1.3.1.118). Catalysed by meromycolic acid enoyl-[acyl-carrier protein] reductase: fabI.
  Acetyl-CoA <=> Malonyl-CoA. ATP + Acetyl-CoA + HCO3- <=> ADP + Orthophosphate + Malonyl-CoA (R00742, EC 6.4.1.2). Catalysed by acetyl-CoA/propionyl-CoA/long-chain acyl-CoA carboxylase, biotin carboxylase, biotin carboxyl carrier protein: ET471_10240.
  Acetate <=> Acetyl-CoA. ATP + Acetate + CoA <=> AMP + Diphosphate + Acetyl-CoA (R00235, EC 6.2.1.1). Catalysed by acetyl-CoA synthetase: acs (ET471_07030).
  Propanoyl-CoA + Acetyl-CoA <=> 2-Methylacetoacetyl-CoA. Propanoyl-CoA + Acetyl-CoA <=> CoA + 2-Methylacetoacetyl-CoA (R00927, EC 2.3.1.16). Catalysed by acetyl-CoA acyltransferase: ET471_15270.
  cis-beta-D-Glucosyl-2-hydroxycinnamate <=> cis-2-Hydroxycinnamate. cis-beta-D-Glucosyl-2-hydroxycinnamate + H2O <=> cis-2-Hydroxycinnamate + D-Glucose (R04998, EC 3.2.1.21). Catalysed by beta-glucosidase: ET471_09805; beta-glucosidase: ET471_01045, ET471_01875, ET471_17740.
  Malonyl-CoA <=> Dodecanoyl-[acyl-carrier protein]. Malonyl-CoA + Acetyl-CoA <=> Dodecanoyl-[acyl-carrier protein] (R11671). Catalysed by 3-oxoacyl-[acyl-carrier protein] reductase: ET471_03995, ET471_13675; [acyl-carrier-protein] S-malonyltransferase: ET471_16465.
  Phosphoenolpyruvate + Glycerone <=> Pyruvate + Glycerone phosphate (R01012, EC 2.7.1.121). Catalysed by phosphoenolpyruvate---glycerone phosphotransferase subunit DhaK: dhaK (ET471_05680), dhaK (ET471_11225).
  Pyruvate <=> Phosphoenolpyruvate. ATP + Pyruvate <=> ADP + Phosphoenolpyruvate (R00200, EC 2.7.1.40). Catalysed by pyruvate kinase: pyk (ET471_13295).
